Phenylalanine metabolism in Dehalococcoides sp. (strain BAV1)
Subsystem of Path2Models BMID000000141284, a genome-scale metabolic model of Dehalococcoides sp. (strain BAV1). It holds 8 reactions and 8 genes.
The model assigns no subsystems; reactions are grouped by the KEGG pathway of their KEGG reaction, so a group may be only a fragment of its pathway. Arrows are two-way because the pipeline did not curate directions.

1. Phenylacetate:CoA ligase, EC 6.2.1.-, 6.2.1.30
   diphosphate(3-) + AMP + phenylacetyl-CoA(4-) <=> CoA + ATP + phenylacetate  (intracellular)
   Genes: DehaBAV1_0824 or DehaBAV1_0902 or MetaCyc_GH6D_849_MONOMER or MetaCyc_GH6D_932_MONOMER

2. R09840, EC 3.1.2.-
   H2O + phenylacetyl-CoA(4-) <=> H(+) + CoA + phenylacetate  (intracellular)
   Genes: DehaBAV1_0821

3. L-Phenylalanine:2-oxoglutarate aminotransferase, EC 2.6.1.1, 2.6.1.24, 2.6.1.42, 2.6.1.5, 2.6.1.57, 2.6.1.58, 2.6.1.60, 2.6.1.7, 2.6.1.9
   2-oxoglutarate + L-phenylalanine <=> keto-phenylpyruvate + L-glutamate  (intracellular)
   Genes: DehaBAV1_0762 or MetaCyc_GH6D_584_MONOMER

4. L-phenylalanine:NAD+ oxidoreductase (deaminating), EC 1.4.1.20, 1.4.1.9
   H2O + NAD(+) + L-phenylalanine <=> H(+) + NADH(2-) + NH4(+) + keto-phenylpyruvate  (intracellular)
   Genes: DehaBAV1_0762

5. acetaldehyde:NAD+ oxidoreductase (CoA-acetylating), EC 1.2.1.10
   H(+) + NADH(2-) + acetyl-CoA(4-) <=> CoA + acetaldehyde + NAD(+)  (intracellular)

6. Phenylethylalcohol:NAD+ oxidoreductase, EC 1.1.1.1, 1.1.1.90
   H(+) + NADH(2-) + phenylacetaldehyde <=> 2-phenylethanol + NAD(+)  (intracellular)
   Genes: MetaCyc_GH6D_250_MONOMER

7. L-Phenylalanine:oxygen oxidoreductase (deaminating), EC 1.4.3.2
   H2O + dioxygen + L-phenylalanine <=> NH4(+) + keto-phenylpyruvate + hydrogen peroxide  (intracellular)
   Genes: DehaBAV1_0762

8. L-phenylalanine:pyruvate aminotransferase, EC 2.6.1.58
   pyruvate + L-phenylalanine <=> keto-phenylpyruvate + L-alanine zwitterion  (intracellular)
   Genes: DehaBAV1_0762